One subsystem of Gut microbiome atlas model msp_0839, a genome-scale metabolic model of [Clostridium] sp. CAG:964 (metagenomic species pangenome msp_0839): 4 reactions.
The model file names no subsystems; reactions are grouped by the subsystem or pathway that their identifiers have in BiGG, VMH, KEGG or MetaCyc, so a group may be only a fragment of its pathway.

reaction | equation | compartment | EC | gene rule | PMID
ATP:D-glucose 6-phosphotransferase | ATP + D-Glucose → ADP + D-glucose-6-phosphate | cytosol | 2.7.1.1, 2.7.1.2 | - | -
1D-myo-Inositol 3-phosphate phosphahydrolase | H2O + Inositol 3-phosphate → Phosphate + H+ + L-Inositol | cytosol | 3.1.3.25 | - | -
dTTP:alpha-D-glucose-1-phosphate thymidylyltransferase | Glucose-1-phosphate + TTP ⇌ PPi + dTDPglucose | cytosol | 2.7.7.24, 2.7.7.33 | - | -
dTDPglucose 4,6-hydro-lyase | dTDPglucose → H2O + dTDP-4-oxo-6-deoxy-D-glucose | cytosol | 4.2.1.46 | - | -

Subsystem: Streptomycin biosynthesis